One subsystem of C4GEM_v3 (hageman/DigiGEM), a genome-scale metabolic model of an organism or community that the file does not name: 3 reactions.

- Globoside + H2O <=> Globotriaosylceramide + N-Acetyl-D-galactosamine in the cytosol. glycosyl hydrolase family 20 protein (EC 3.2.1.52), no gene assigned.
- Globotriaosylceramide + H2O <=> Lactosylceramide + alpha-D-Galactose in the cytosol. alpha-galactosidase, putative / melibiase, putative / alpha-D-galactoside galactohydrolase, putative (EC 3.2.1.22), no gene assigned.
- GDP-L-fucose + Galactosylgloboside <=> GDP + Globo-H in the cytosol. galactoside 2-alpha-L-fucosyltransferase / xyloglucan alpha-(1,2)-fucosyltransferase (FUT1) (FT1) (EC 2.4.1.69), no gene assigned.

Subsystem: Glycosphingolipid biosynthesis - globoseries